One subsystem of AGORA2 Enterococcus faecium UAA430, a genome-scale metabolic model of Enterococcus faecium UAA430, version 2.01: 4 reactions and 4 genes.

- Dimethylallyl diphosphate + Isopentenyl diphosphate => Geranyl diphosphate + Diphosphate in the cytosol. Dimethylallyltranstransferase (EC 2.5.1.1), encoded by UIW_RS07175 and unknown genes. Rhea 22411; KEGG R01658; MetaNetX MNXR97512.
- Geranyl diphosphate + Isopentenyl diphosphate => Farnesyl diphosphate + Diphosphate in the cytosol. Geranyltranstransferase (EC 2.5.1.10), encoded by UIW_RS07175 and unknown genes. Rhea 19364; KEGG R02003; MetaNetX MNXR99634.
- Farnesyl diphosphate + Isopentenyl diphosphate => 2-trans,6-trans,10-trans-geranylgeranyl diphosphate(3-) + Diphosphate in the cytosol. Farnesyltranstransferase (EC 2.5.1.29), encoded by UIW_RS05525 or UIW_RS05520. MetaNetX MNXR55435.
- Farnesyl diphosphate + Isopentenyl diphosphate => Diphosphate + trans,trans,cis-Geranylgeranyl diphosphate in the cytosol. Farnesyltranstransferase (Trans, Trans, Cis-Geranylgeranyl Diphosphate-Generating) (EC 2.5.1.-), encoded by UIW_RS08725. MetaNetX MNXR99666.

Genes: UIW_RS07175, UIW_RS05525, UIW_RS05520, UIW_RS08725

Subsystem: Cholesterol metabolism